Valine, leucine and isoleucine biosynthesis in Xanthomonas fragariae
Subsystem of KBase model GCF_001705565.1, a genome-scale metabolic model of Xanthomonas fragariae. It holds 10 reactions and 8 genes.
The model file names no subsystems; reactions are grouped by the subsystem or pathway that their identifiers have in BiGG, VMH, KEGG or MetaCyc, so a group may be only a fragment of its pathway.

reaction | equation | compartment | EC | gene rule | PMID
rxn03436_c0: (S)-2-Aceto-2-hydroxybutanoate:NADP+ oxidoreductase (isomerizing) | 2-Aceto-2-hydroxybutanoate <-> (R)-3-Hydroxy-3-methyl-2-oxopentanoate | cytosol | 1.1.1.86, 5.4.99.3 | BER92_RS03340 | -
rxn03435_c0: (R)-2,3-Dihydroxy-3-methylpentanoate:NADP+ oxidoreductase (isomerizing) | NADP + 2,3-Dihydroxy-3-methylvalerate <-> NADPH + H+ + (R)-3-Hydroxy-3-methyl-2-oxopentanoate | cytosol | 1.1.1.86 | BER92_RS03340 | -
rxn00904_c0: L-Valine:pyruvate aminotransferase | Pyruvate + L-Valine <-> L-Alanine + 3-Methyl-2-oxobutanoate | cytosol | 2.6.1.66 | BER92_RS02655 | -
rxn00902_c0: acetyl-CoA:3-methyl-2-oxobutanoate C-acetyltransferase (thioester-hydrolysing, carboxymethyl-forming) | H2O + Acetyl-CoA + 3-Methyl-2-oxobutanoate -> CoA + H+ + 2-Isopropylmalate | cytosol | 2.3.3.13, 4.1.3.12 | BER92_RS03320 | -
rxn02789_c0: 2-Isopropylmalate hydro-lyase | 2-Isopropylmalate <-> H2O + 2-Isopropylmaleate | cytosol | 4.2.1.33 | BER92_RS03300 or BER92_RS03295 or (BER92_RS03300 and BER92_RS03295) | -
rxn02811_c0: 3-Isopropylmalate hydro-lyase | 3-Isopropylmalate <-> H2O + 2-Isopropylmaleate | cytosol | 4.2.1.33 | BER92_RS03300 or BER92_RS03295 or (BER92_RS03300 and BER92_RS03295) | -
rxn03062_c0: 3-Isopropylmalate:NAD+ oxidoreductase | NAD + 3-Isopropylmalate <-> NADH + H+ + 2-isopropyl-3-oxosuccinate | cytosol | 1.1.1.85 | BER92_RS03305 | -
rxn01573_c0: L-Isoleucine:NAD+ oxidoreductase(deaminating) | H2O + NAD + L-Isoleucine <-> NADH + NH3 + H+ + 3MOP | cytosol | 1.4.1.9 | BER92_RS07095 | -
rxn03437_c0: (R)-2,3-Dihydroxy-3-methylpentanoate hydro-lyase | 2,3-Dihydroxy-3-methylvalerate -> H2O + 3MOP | cytosol | 4.2.1.9 | BER92_RS16430 | -
rxn03068_c0: (R)-2,3-Dihydroxy-3-methylbutanoate:NADP+ oxidoreductase (isomerizing) | NADP + 2,3-Dihydroxy-isovalerate <-> NADPH + H+ + 2-Oxo-3-hydroxyisovalerate | cytosol | 1.1.1.86 | BER92_RS03340 | -